A KEGG organism pathway
Organism: Enterobacter hormaechei CAV1176 (Prokaryotes > Bacteria > Enterobacteria > Enterobacter)
Genes are placed on KEGG's reference pathway by orthology. The organism may not use every step.

## Reaction sequence 1
(1) Acetyl-[acyl-carrier protein] + Malonyl-[acyl-carrier protein] => Acetoacetyl-[acp]. Acetyl-[acyl-carrier protein] + Malonyl-[acyl-carrier protein] <=> Acetoacetyl-[acp] + CO2 + Acyl-carrier protein (R04355, EC 2.3.1.179, 2.3.1.41). Catalysed by 3-oxoacyl-[acyl-carrier-protein] synthase I: AB284_03445, AB284_09865; 3-oxoacyl-[acyl-carrier-protein] synthase II: AB284_00695, AB284_03430, AB284_16710.
(2) Acetoacetyl-[acp] => (3R)-3-Hydroxybutanoyl-[acyl-carrier protein]. (3R)-3-Hydroxybutanoyl-[acyl-carrier protein] + NADP+ <=> Acetoacetyl-[acp] + NADPH + H+ (R04533, EC 1.1.1.100). Catalysed by 3-oxoacyl-[acyl-carrier protein] reductase: fabG (AB284_03435), fabG (AB284_16720), AB284_19165.
(3) (3R)-3-Hydroxybutanoyl-[acyl-carrier protein] => But-2-enoyl-[acyl-carrier protein]. (3R)-3-Hydroxybutanoyl-[acyl-carrier protein] <=> But-2-enoyl-[acyl-carrier protein] + H2O (R04428, EC 4.2.1.59). Catalysed by 3-hydroxyacyl-[acyl-carrier protein] dehydratase / trans-2-decenoyl-[acyl-carrier protein] isomerase: AB284_17300; 3-hydroxyacyl-[acyl-carrier-protein] dehydratase: AB284_20835.
(4) But-2-enoyl-[acyl-carrier protein] => Butyryl-[acp]. Butyryl-[acp] + NAD+ <=> But-2-enoyl-[acyl-carrier protein] + NADH + H+ (R04429, EC 1.3.1.9). Catalysed by enoyl-[acyl-carrier protein] reductase I: AB284_13240. Alternatively: Butyryl-[acp] + NADP+ <=> But-2-enoyl-[acyl-carrier protein] + NADPH + H+ (R04430, EC 1.3.1.10). Catalysed by enoyl-[acyl-carrier protein] reductase I: AB284_13240.
(5) Butyryl-[acp] + Malonyl-[acyl-carrier protein] => 3-Oxohexanoyl-[acp]. Butyryl-[acp] + Malonyl-[acyl-carrier protein] <=> 3-Oxohexanoyl-[acp] + CO2 + Acyl-carrier protein (R04952, EC 2.3.1.179, 2.3.1.41). Catalysed by 3-oxoacyl-[acyl-carrier-protein] synthase I: AB284_03445, AB284_09865; 3-oxoacyl-[acyl-carrier-protein] synthase II: AB284_00695, AB284_03430, AB284_16710.
(6) 3-Oxohexanoyl-[acp] => (3R)-3-Hydroxyhexanoyl-[acyl-carrier protein]. (3R)-3-Hydroxyhexanoyl-[acyl-carrier protein] + NADP+ <=> 3-Oxohexanoyl-[acp] + NADPH + H+ (R04953, EC 1.1.1.100). Catalysed by 3-oxoacyl-[acyl-carrier protein] reductase: fabG, AB284_19165.
(7) (3R)-3-Hydroxyhexanoyl-[acyl-carrier protein] => trans-Hex-2-enoyl-[acp]. (3R)-3-Hydroxyhexanoyl-[acyl-carrier protein] <=> trans-Hex-2-enoyl-[acp] + H2O (R04954, EC 4.2.1.59). Catalysed by 3-hydroxyacyl-[acyl-carrier protein] dehydratase / trans-2-decenoyl-[acyl-carrier protein] isomerase: AB284_17300; 3-hydroxyacyl-[acyl-carrier-protein] dehydratase: AB284_20835.
(8) trans-Hex-2-enoyl-[acp] => Hexanoyl-[acp]. Hexanoyl-[acp] + NAD+ <=> trans-Hex-2-enoyl-[acp] + NADH + H+ (R04955, EC 1.3.1.9). Catalysed by enoyl-[acyl-carrier protein] reductase I: AB284_13240. Alternatively: Hexanoyl-[acp] + NADP+ <=> trans-Hex-2-enoyl-[acp] + NADPH + H+ (R04956, EC 1.3.1.10). Catalysed by enoyl-[acyl-carrier protein] reductase I: AB284_13240.
(9) Hexanoyl-[acp] + Malonyl-[acyl-carrier protein] => 3-Oxooctanoyl-[acp]. Hexanoyl-[acp] + Malonyl-[acyl-carrier protein] <=> 3-Oxooctanoyl-[acp] + CO2 + Acyl-carrier protein (R04957, EC 2.3.1.179, 2.3.1.41). Catalysed by 3-oxoacyl-[acyl-carrier-protein] synthase I: AB284_03445, AB284_09865; 3-oxoacyl-[acyl-carrier-protein] synthase II: AB284_00695, AB284_03430, AB284_16710.
(10) 3-Oxooctanoyl-[acp] => (3R)-3-Hydroxyoctanoyl-[acyl-carrier protein]. (3R)-3-Hydroxyoctanoyl-[acyl-carrier protein] + NADP+ <=> 3-Oxooctanoyl-[acp] + NADPH + H+ (R04536, EC 1.1.1.100). Catalysed by 3-oxoacyl-[acyl-carrier protein] reductase: fabG, AB284_19165.
(11) (3R)-3-Hydroxyoctanoyl-[acyl-carrier protein] => trans-Oct-2-enoyl-[acp]. (3R)-3-Hydroxyoctanoyl-[acyl-carrier protein] <=> trans-Oct-2-enoyl-[acp] + H2O (R04537, EC 4.2.1.59). Catalysed by 3-hydroxyacyl-[acyl-carrier protein] dehydratase / trans-2-decenoyl-[acyl-carrier protein] isomerase: AB284_17300; 3-hydroxyacyl-[acyl-carrier-protein] dehydratase: AB284_20835.
(12) trans-Oct-2-enoyl-[acp] => Octanoyl-[acp]. Octanoyl-[acp] + NAD+ <=> trans-Oct-2-enoyl-[acp] + NADH + H+ (R04958, EC 1.3.1.9). Catalysed by enoyl-[acyl-carrier protein] reductase I: AB284_13240. Alternatively: Octanoyl-[acp] + NADP+ <=> trans-Oct-2-enoyl-[acp] + NADPH + H+ (R04959, EC 1.3.1.10). Catalysed by enoyl-[acyl-carrier protein] reductase I: AB284_13240.
(13) Octanoyl-[acp] + Malonyl-[acyl-carrier protein] => 3-Oxodecanoyl-[acp]. Octanoyl-[acp] + Malonyl-[acyl-carrier protein] <=> 3-Oxodecanoyl-[acp] + CO2 + Acyl-carrier protein (R04960, EC 2.3.1.179, 2.3.1.41). Catalysed by 3-oxoacyl-[acyl-carrier-protein] synthase I: AB284_03445, AB284_09865; 3-oxoacyl-[acyl-carrier-protein] synthase II: AB284_00695, AB284_03430, AB284_16710.
(14) 3-Oxodecanoyl-[acp] => (3R)-3-Hydroxydecanoyl-[acyl-carrier protein]. (3R)-3-Hydroxydecanoyl-[acyl-carrier protein] + NADP+ <=> 3-Oxodecanoyl-[acp] + NADPH (R04534, EC 1.1.1.100). Catalysed by 3-oxoacyl-[acyl-carrier protein] reductase: fabG, AB284_19165.
(15) (3R)-3-Hydroxydecanoyl-[acyl-carrier protein] => trans-Dec-2-enoyl-[acp]. (3R)-3-Hydroxydecanoyl-[acyl-carrier protein] <=> trans-Dec-2-enoyl-[acp] + H2O (R04535, EC 4.2.1.59). Catalysed by 3-hydroxyacyl-[acyl-carrier protein] dehydratase / trans-2-decenoyl-[acyl-carrier protein] isomerase: AB284_17300; 3-hydroxyacyl-[acyl-carrier-protein] dehydratase: AB284_20835.
(16) trans-Dec-2-enoyl-[acp] => Decanoyl-[acp]. Decanoyl-[acp] + NAD+ <=> trans-Dec-2-enoyl-[acp] + NADH + H+ (R04961, EC 1.3.1.9). Catalysed by enoyl-[acyl-carrier protein] reductase I: AB284_13240. Alternatively: Decanoyl-[acp] + NADP+ <=> trans-Dec-2-enoyl-[acp] + NADPH + H+ (R04962, EC 1.3.1.10). Catalysed by enoyl-[acyl-carrier protein] reductase I: AB284_13240.
(17) Decanoyl-[acp] + Malonyl-[acyl-carrier protein] => 3-Oxododecanoyl-[acp]. Decanoyl-[acp] + Malonyl-[acyl-carrier protein] <=> 3-Oxododecanoyl-[acp] + CO2 + Acyl-carrier protein (R04963, EC 2.3.1.179, 2.3.1.41). Catalysed by 3-oxoacyl-[acyl-carrier-protein] synthase I: AB284_03445, AB284_09865; 3-oxoacyl-[acyl-carrier-protein] synthase II: AB284_00695, AB284_03430, AB284_16710.
(18) 3-Oxododecanoyl-[acp] => (3R)-3-Hydroxydodecanoyl-[acyl-carrier protein]. (3R)-3-Hydroxydodecanoyl-[acyl-carrier protein] + NADP+ <=> 3-Oxododecanoyl-[acp] + NADPH + H+ (R04964, EC 1.1.1.100). Catalysed by 3-oxoacyl-[acyl-carrier protein] reductase: fabG, AB284_19165.
(19) (3R)-3-Hydroxydodecanoyl-[acyl-carrier protein] => trans-Dodec-2-enoyl-[acp]. (3R)-3-Hydroxydodecanoyl-[acyl-carrier protein] <=> trans-Dodec-2-enoyl-[acp] + H2O (R04965, EC 4.2.1.59). Catalysed by 3-hydroxyacyl-[acyl-carrier protein] dehydratase / trans-2-decenoyl-[acyl-carrier protein] isomerase: AB284_17300; 3-hydroxyacyl-[acyl-carrier-protein] dehydratase: AB284_20835.
(20) trans-Dodec-2-enoyl-[acp] => Dodecanoyl-[acyl-carrier protein]. Dodecanoyl-[acyl-carrier protein] + NAD+ <=> trans-Dodec-2-enoyl-[acp] + NADH + H+ (R04724, EC 1.3.1.9). Catalysed by enoyl-[acyl-carrier protein] reductase I: AB284_13240. Alternatively: Dodecanoyl-[acyl-carrier protein] + NADP+ <=> trans-Dodec-2-enoyl-[acp] + NADPH + H+ (R04725, EC 1.3.1.10). Catalysed by enoyl-[acyl-carrier protein] reductase I: AB284_13240.
(21) Dodecanoyl-[acyl-carrier protein] + Malonyl-[acyl-carrier protein] => 3-Oxotetradecanoyl-[acp]. Dodecanoyl-[acyl-carrier protein] + Malonyl-[acyl-carrier protein] <=> 3-Oxotetradecanoyl-[acp] + CO2 + Acyl-carrier protein (R04726, EC 2.3.1.179, 2.3.1.41). Catalysed by 3-oxoacyl-[acyl-carrier-protein] synthase I: AB284_03445, AB284_09865; 3-oxoacyl-[acyl-carrier-protein] synthase II: AB284_00695, AB284_03430, AB284_16710.
(22) 3-Oxotetradecanoyl-[acp] => (3R)-3-Hydroxytetradecanoyl-[acyl-carrier protein]. (3R)-3-Hydroxytetradecanoyl-[acyl-carrier protein] + NADP+ <=> 3-Oxotetradecanoyl-[acp] + NADPH + H+ (R04566, EC 1.1.1.100). Catalysed by 3-oxoacyl-[acyl-carrier protein] reductase: fabG, AB284_19165.
(23) (3R)-3-Hydroxytetradecanoyl-[acyl-carrier protein] => trans-Tetradec-2-enoyl-[acp]. (3R)-3-Hydroxytetradecanoyl-[acyl-carrier protein] <=> trans-Tetradec-2-enoyl-[acp] + H2O (R04568, EC 4.2.1.59). Catalysed by 3-hydroxyacyl-[acyl-carrier protein] dehydratase / trans-2-decenoyl-[acyl-carrier protein] isomerase: AB284_17300; 3-hydroxyacyl-[acyl-carrier-protein] dehydratase: AB284_20835.
(24) trans-Tetradec-2-enoyl-[acp] => Tetradecanoyl-[acp]. Tetradecanoyl-[acp] + NAD+ <=> trans-Tetradec-2-enoyl-[acp] + NADH + H+ (R04966, EC 1.3.1.9). Catalysed by enoyl-[acyl-carrier protein] reductase I: AB284_13240. Alternatively: Tetradecanoyl-[acp] + NADP+ <=> trans-Tetradec-2-enoyl-[acp] + NADPH + H+ (R04967, EC 1.3.1.10). Catalysed by enoyl-[acyl-carrier protein] reductase I: AB284_13240.
(25) Tetradecanoyl-[acp] + Malonyl-[acyl-carrier protein] => 3-Oxohexadecanoyl-[acp]. Tetradecanoyl-[acp] + Malonyl-[acyl-carrier protein] <=> 3-Oxohexadecanoyl-[acp] + CO2 + Acyl-carrier protein (R04968, EC 2.3.1.179, 2.3.1.41). Catalysed by 3-oxoacyl-[acyl-carrier-protein] synthase I: AB284_03445, AB284_09865; 3-oxoacyl-[acyl-carrier-protein] synthase II: AB284_00695, AB284_03430, AB284_16710.
(26) 3-Oxohexadecanoyl-[acp] => (3R)-3-Hydroxypalmitoyl-[acyl-carrier protein]. (3R)-3-Hydroxypalmitoyl-[acyl-carrier protein] + NADP+ <=> 3-Oxohexadecanoyl-[acp] + NADPH + H+ (R04543, EC 1.1.1.100). Catalysed by 3-oxoacyl-[acyl-carrier protein] reductase: fabG, AB284_19165.
(27) (3R)-3-Hydroxypalmitoyl-[acyl-carrier protein] => trans-Hexadec-2-enoyl-[acp]. (3R)-3-Hydroxypalmitoyl-[acyl-carrier protein] <=> trans-Hexadec-2-enoyl-[acp] + H2O (R04544, EC 4.2.1.59). Catalysed by 3-hydroxyacyl-[acyl-carrier protein] dehydratase / trans-2-decenoyl-[acyl-carrier protein] isomerase: AB284_17300; 3-hydroxyacyl-[acyl-carrier-protein] dehydratase: AB284_20835.
(28) trans-Hexadec-2-enoyl-[acp] => Hexadecanoyl-[acp]. Hexadecanoyl-[acp] + NAD+ <=> trans-Hexadec-2-enoyl-[acp] + NADH + H+ (R04969, EC 1.3.1.9). Catalysed by enoyl-[acyl-carrier protein] reductase I: AB284_13240. Alternatively: Hexadecanoyl-[acp] + NADP+ <=> trans-Hexadec-2-enoyl-[acp] + NADPH + H+ (R04970, EC 1.3.1.10). Catalysed by enoyl-[acyl-carrier protein] reductase I: AB284_13240.

## Reaction sequence 2 (genes listed for only part of it)
(1) Palmitoyl-CoA => trans-Hexadec-2-enoyl-CoA. Palmitoyl-CoA + FAD <=> trans-Hexadec-2-enoyl-CoA + FADH2 (R01279, EC 1.3.99.-). Catalysed by acyl-CoA dehydrogenase: fadE (AB284_20605).
(2) trans-Hexadec-2-enoyl-CoA <=> (S)-3-Hydroxyhexadecanoyl-CoA. (S)-3-Hydroxyhexadecanoyl-CoA <=> trans-Hexadec-2-enoyl-CoA + H2O (R04738, EC 4.2.1.17). Catalysed by enoyl-CoA hydratase: AB284_14730; 3-hydroxyacyl-CoA dehydrogenase / enoyl-CoA hydratase / 3-hydroxybutyryl-CoA epimerase: fadJ (AB284_09815); 3-hydroxyacyl-CoA dehydrogenase / enoyl-CoA hydratase / 3-hydroxybutyryl-CoA epimerase / enoyl-CoA isomerase: fadB (AB284_03020).
(3) (S)-3-Hydroxyhexadecanoyl-CoA <=> 3-Oxopalmitoyl-CoA. (S)-3-Hydroxyhexadecanoyl-CoA + NAD+ <=> 3-Oxopalmitoyl-CoA + NADH + H+ (R04737, EC 1.1.1.35). Catalysed by 3-hydroxyacyl-CoA dehydrogenase / enoyl-CoA hydratase / 3-hydroxybutyryl-CoA epimerase: fadJ; 3-hydroxyacyl-CoA dehydrogenase / enoyl-CoA hydratase / 3-hydroxybutyryl-CoA epimerase / enoyl-CoA isomerase: fadB.
(4) 3-Oxopalmitoyl-CoA <=> Tetradecanoyl-CoA + Acetyl-CoA. Tetradecanoyl-CoA + Acetyl-CoA <=> CoA + 3-Oxopalmitoyl-CoA (R03991, EC 2.3.1.16). Catalysed by acetyl-CoA acyltransferase: fadA (AB284_03015), fadI (AB284_09810).
(5) Tetradecanoyl-CoA => trans-Tetradec-2-enoyl-CoA. Tetradecanoyl-CoA + FAD <=> trans-Tetradec-2-enoyl-CoA + FADH2 (R03990, EC 1.3.99.-). Catalysed by acyl-CoA dehydrogenase: fadE.
(6) trans-Tetradec-2-enoyl-CoA <=> (S)-3-Hydroxytetradecanoyl-CoA. (S)-3-Hydroxytetradecanoyl-CoA <=> trans-Tetradec-2-enoyl-CoA + H2O (R04740, EC 4.2.1.17). Catalysed by enoyl-CoA hydratase: AB284_14730; 3-hydroxyacyl-CoA dehydrogenase / enoyl-CoA hydratase / 3-hydroxybutyryl-CoA epimerase: fadJ; 3-hydroxyacyl-CoA dehydrogenase / enoyl-CoA hydratase / 3-hydroxybutyryl-CoA epimerase / enoyl-CoA isomerase: fadB.
(7) (S)-3-Hydroxytetradecanoyl-CoA <=> 3-Oxotetradecanoyl-CoA. (S)-3-Hydroxytetradecanoyl-CoA + NAD+ <=> 3-Oxotetradecanoyl-CoA + NADH (R04739, EC 1.1.1.35). Catalysed by 3-hydroxyacyl-CoA dehydrogenase / enoyl-CoA hydratase / 3-hydroxybutyryl-CoA epimerase: fadJ; 3-hydroxyacyl-CoA dehydrogenase / enoyl-CoA hydratase / 3-hydroxybutyryl-CoA epimerase / enoyl-CoA isomerase: fadB.
(8) 3-Oxotetradecanoyl-CoA <=> Lauroyl-CoA + Acetyl-CoA. Lauroyl-CoA + Acetyl-CoA <=> CoA + 3-Oxotetradecanoyl-CoA (R03858, EC 2.3.1.16). Catalysed by acetyl-CoA acyltransferase: fadA, fadI.
(9) Lauroyl-CoA => 2-trans-Dodecenoyl-CoA. Lauroyl-CoA + FAD <=> 2-trans-Dodecenoyl-CoA + FADH2 (R03857, EC 1.3.99.-). Catalysed by acyl-CoA dehydrogenase: fadE.
(10) 2-trans-Dodecenoyl-CoA <=> (S)-3-Hydroxydodecanoyl-CoA. (S)-3-Hydroxydodecanoyl-CoA <=> 2-trans-Dodecenoyl-CoA + H2O (R04170, EC 4.2.1.17). Catalysed by enoyl-CoA hydratase: AB284_14730; 3-hydroxyacyl-CoA dehydrogenase / enoyl-CoA hydratase / 3-hydroxybutyryl-CoA epimerase: fadJ; 3-hydroxyacyl-CoA dehydrogenase / enoyl-CoA hydratase / 3-hydroxybutyryl-CoA epimerase / enoyl-CoA isomerase: fadB.
(11) (S)-3-Hydroxydodecanoyl-CoA <=> 3-Oxododecanoyl-CoA. (S)-3-Hydroxydodecanoyl-CoA + NAD+ <=> 3-Oxododecanoyl-CoA + NADH + H+ (R04741, EC 1.1.1.35). Catalysed by 3-hydroxyacyl-CoA dehydrogenase / enoyl-CoA hydratase / 3-hydroxybutyryl-CoA epimerase: fadJ; 3-hydroxyacyl-CoA dehydrogenase / enoyl-CoA hydratase / 3-hydroxybutyryl-CoA epimerase / enoyl-CoA isomerase: fadB.
(12) 3-Oxododecanoyl-CoA <=> Decanoyl-CoA + Acetyl-CoA. Decanoyl-CoA + Acetyl-CoA <=> CoA + 3-Oxododecanoyl-CoA (R04742, EC 2.3.1.16). Catalysed by acetyl-CoA acyltransferase: fadA, fadI.
(13) Decanoyl-CoA => trans-Dec-2-enoyl-CoA. Decanoyl-CoA + FAD <=> trans-Dec-2-enoyl-CoA + FADH2 (R04754, EC 1.3.99.-). Catalysed by acyl-CoA dehydrogenase: fadE.
(14) trans-Dec-2-enoyl-CoA <=> (S)-Hydroxydecanoyl-CoA. (S)-Hydroxydecanoyl-CoA <=> trans-Dec-2-enoyl-CoA + H2O (R04744, EC 4.2.1.17). Catalysed by enoyl-CoA hydratase: AB284_14730; 3-hydroxyacyl-CoA dehydrogenase / enoyl-CoA hydratase / 3-hydroxybutyryl-CoA epimerase: fadJ; 3-hydroxyacyl-CoA dehydrogenase / enoyl-CoA hydratase / 3-hydroxybutyryl-CoA epimerase / enoyl-CoA isomerase: fadB.
(15) (S)-Hydroxydecanoyl-CoA <=> 3-Oxodecanoyl-CoA. Reaction R04743. No gene is listed for this step.
(16) 3-Oxodecanoyl-CoA <=> Octanoyl-CoA + Acetyl-CoA. Octanoyl-CoA + Acetyl-CoA <=> CoA + 3-Oxodecanoyl-CoA (R03778, EC 2.3.1.16). Catalysed by acetyl-CoA acyltransferase: fadA, fadI.
(17) Octanoyl-CoA => trans-Oct-2-enoyl-CoA. Octanoyl-CoA + FAD <=> trans-Oct-2-enoyl-CoA + FADH2 (R03777, EC 1.3.99.-). Catalysed by acyl-CoA dehydrogenase: fadE.
(18) trans-Oct-2-enoyl-CoA <=> (S)-3-Hydroxyoctanoyl-CoA. (S)-3-Hydroxyoctanoyl-CoA <=> trans-Oct-2-enoyl-CoA + H2O (R04746, EC 4.2.1.17). Catalysed by enoyl-CoA hydratase: AB284_14730; 3-hydroxyacyl-CoA dehydrogenase / enoyl-CoA hydratase / 3-hydroxybutyryl-CoA epimerase: fadJ; 3-hydroxyacyl-CoA dehydrogenase / enoyl-CoA hydratase / 3-hydroxybutyryl-CoA epimerase / enoyl-CoA isomerase: fadB.
(19) (S)-3-Hydroxyoctanoyl-CoA <=> 3-Oxooctanoyl-CoA. (S)-3-Hydroxyoctanoyl-CoA + NAD+ <=> 3-Oxooctanoyl-CoA + NADH + H+ (R04745, EC 1.1.1.35). Catalysed by 3-hydroxyacyl-CoA dehydrogenase / enoyl-CoA hydratase / 3-hydroxybutyryl-CoA epimerase: fadJ; 3-hydroxyacyl-CoA dehydrogenase / enoyl-CoA hydratase / 3-hydroxybutyryl-CoA epimerase / enoyl-CoA isomerase: fadB.
(20) 3-Oxooctanoyl-CoA <=> Hexanoyl-CoA + Acetyl-CoA. Hexanoyl-CoA + Acetyl-CoA <=> CoA + 3-Oxooctanoyl-CoA (R04747, EC 2.3.1.16). Catalysed by acetyl-CoA acyltransferase: fadA, fadI.
(21) Hexanoyl-CoA => trans-Hex-2-enoyl-CoA. Hexanoyl-CoA + FAD <=> trans-Hex-2-enoyl-CoA + FADH2 (R04751, EC 1.3.99.-). Catalysed by acyl-CoA dehydrogenase: fadE.
(22) trans-Hex-2-enoyl-CoA <=> (S)-Hydroxyhexanoyl-CoA. (S)-Hydroxyhexanoyl-CoA <=> trans-Hex-2-enoyl-CoA + H2O (R04749, EC 4.2.1.17). Catalysed by enoyl-CoA hydratase: AB284_14730; 3-hydroxyacyl-CoA dehydrogenase / enoyl-CoA hydratase / 3-hydroxybutyryl-CoA epimerase: fadJ; 3-hydroxyacyl-CoA dehydrogenase / enoyl-CoA hydratase / 3-hydroxybutyryl-CoA epimerase / enoyl-CoA isomerase: fadB.
(23) (S)-Hydroxyhexanoyl-CoA <=> 3-Oxohexanoyl-CoA. (S)-Hydroxyhexanoyl-CoA + NAD+ <=> 3-Oxohexanoyl-CoA + NADH + H+ (R04748, EC 1.1.1.35). Catalysed by 3-hydroxyacyl-CoA dehydrogenase / enoyl-CoA hydratase / 3-hydroxybutyryl-CoA epimerase: fadJ; 3-hydroxyacyl-CoA dehydrogenase / enoyl-CoA hydratase / 3-hydroxybutyryl-CoA epimerase / enoyl-CoA isomerase: fadB.
(24) 3-Oxohexanoyl-CoA <=> Butanoyl-CoA + Acetyl-CoA. Acetyl-CoA + Butanoyl-CoA <=> CoA + 3-Oxohexanoyl-CoA (R01177, EC 2.3.1.16, 2.3.1.9). Catalysed by acetyl-CoA C-acetyltransferase: AB284_07505; acetyl-CoA acyltransferase: fadA, fadI.
(25) Butanoyl-CoA <=> Crotonoyl-CoA. Butanoyl-CoA + FAD <=> FADH2 + Crotonoyl-CoA (R01175, EC 1.3.99.-). Catalysed by acyl-CoA dehydrogenase: fadE.
(26) Crotonoyl-CoA <=> (S)-3-Hydroxybutanoyl-CoA. (S)-3-Hydroxybutanoyl-CoA <=> Crotonoyl-CoA + H2O (R03026, EC 4.2.1.17). Catalysed by enoyl-CoA hydratase: AB284_14730; 3-hydroxyacyl-CoA dehydrogenase / enoyl-CoA hydratase / 3-hydroxybutyryl-CoA epimerase: fadJ; 3-hydroxyacyl-CoA dehydrogenase / enoyl-CoA hydratase / 3-hydroxybutyryl-CoA epimerase / enoyl-CoA isomerase: fadB.
(27) (S)-3-Hydroxybutanoyl-CoA <=> Acetoacetyl-CoA. (S)-3-Hydroxybutanoyl-CoA + NAD+ <=> Acetoacetyl-CoA + NADH + H+ (R01975, EC 1.1.1.35). Catalysed by 3-hydroxyacyl-CoA dehydrogenase / enoyl-CoA hydratase / 3-hydroxybutyryl-CoA epimerase: fadJ; 3-hydroxyacyl-CoA dehydrogenase / enoyl-CoA hydratase / 3-hydroxybutyryl-CoA epimerase / enoyl-CoA isomerase: fadB.
(28) Acetoacetyl-CoA <=> Acetyl-CoA. 2 Acetyl-CoA <=> CoA + Acetoacetyl-CoA (R00238, EC 2.3.1.16, 2.3.1.9). Catalysed by acetyl-CoA C-acetyltransferase: AB284_07505; acetyl-CoA acyltransferase: fadA, fadI.

## Reaction sequence 3 (genes listed for only part of it)
(1) Acetyl-CoA => Malonyl-CoA. ATP + Acetyl-CoA + HCO3- <=> ADP + Orthophosphate + Malonyl-CoA (R00742, EC 6.4.1.2). Catalysed by acetyl-CoA carboxylase, biotin carboxylase subunit: AB284_05030; acetyl-CoA carboxylase carboxyl transferase subunit alpha: AB284_20810; acetyl-CoA carboxylase carboxyl transferase subunit beta: AB284_09900; acetyl-CoA carboxylase biotin carboxyl carrier protein: AB284_05035.
(2) Malonyl-CoA => Malonyl-[acyl-carrier protein]. Malonyl-CoA + Acyl-carrier protein <=> CoA + Malonyl-[acyl-carrier protein] (R01626, EC 2.3.1.39). Catalysed by [acyl-carrier-protein] S-malonyltransferase: AB284_16725.
(3) From the substrate of step 1: Acetyl-CoA => Acetyl-[acyl-carrier protein]. Reaction R01624. No gene is listed for this step.
(4) Acetyl-[acyl-carrier protein] + Malonyl-[acyl-carrier protein] => Acetoacetyl-[acp]. Reaction R04355 (AB284_03445, AB284_09865, AB284_00695, AB284_03430, AB284_16710), as in step 1 of reaction sequence 1.
* Alternative to steps 3-4: Acetyl-CoA + Malonyl-[acyl-carrier protein] => Acetoacetyl-[acp]. Acetyl-CoA + Malonyl-[acyl-carrier protein] <=> Acetoacetyl-[acp] + CoA + CO2 (R10707, EC 2.3.1.180). Catalysed by 3-oxoacyl-[acyl-carrier-protein] synthase III: AB284_16730.

## Further reactions
* Hexadecanoic acid => Palmitoyl-CoA. ATP + Hexadecanoic acid + CoA <=> AMP + Palmitoyl-CoA + Diphosphate (R01280, EC 6.2.1.3). Catalysed by long-chain-fatty-acid---CoA ligase: AB284_12415.
* Hexadecanoyl-[acp] => 3-Oxostearoyl-[acp]. Hexadecanoyl-[acp] + Malonyl-[acyl-carrier protein] <=> 3-Oxostearoyl-[acp] + Acyl-carrier protein + CO2 (R07762, EC 2.3.1.179, 2.3.1.41). Catalysed by 3-oxoacyl-[acyl-carrier-protein] synthase I: AB284_03445, AB284_09865; 3-oxoacyl-[acyl-carrier-protein] synthase II: AB284_00695, AB284_03430, AB284_16710.
* 3-Oxostearoyl-[acp] => (3R)-3-Hydroxyoctadecanoyl-[acyl-carrier protein]. 3-Oxostearoyl-[acp] + NADPH + H+ <=> (3R)-3-Hydroxyoctadecanoyl-[acyl-carrier protein] + NADP+ (R07763, EC 1.1.1.100). Catalysed by 3-oxoacyl-[acyl-carrier protein] reductase: fabG, AB284_19165.
* (3R)-3-Hydroxyoctadecanoyl-[acyl-carrier protein] => (2E)-Octadecenoyl-[acp]. (3R)-3-Hydroxyoctadecanoyl-[acyl-carrier protein] <=> (2E)-Octadecenoyl-[acp] + H2O (R07764, EC 2.3.1.-, 4.2.1.-). Catalysed by 3-hydroxyacyl-[acyl-carrier-protein] dehydratase: AB284_20835.
* (2E)-Octadecenoyl-[acp] => Octadecanoyl-[acyl-carrier protein]. (2E)-Octadecenoyl-[acp] + NADH + H+ <=> Octadecanoyl-[acyl-carrier protein] + NAD+ (R07765, EC 1.3.1.9). Catalysed by enoyl-[acyl-carrier protein] reductase I: AB284_13240.

Name of this pathway: Fatty acid metabolism - Enterobacter hormaechei CAV1176
KEGG pathway ehm01212
Class: Pathway map

## Modules complete in this genome
* beta-Oxidation, acyl-CoA synthesis (M00086)
* Fatty acid biosynthesis, initiation (M00082)
* Fatty acid biosynthesis, elongation (M00083)
* beta-Oxidation (M00087)
